bin13.mdl (vicru93/Community-scale-metabolic-modelling-in-AD): Pentose phosphate pathway
Organism: an organism or community that the file does not name
8 reactions and 16 genes.
The model file names no subsystems; reactions are grouped by the subsystem or pathway that their identifiers have in BiGG, VMH, KEGG or MetaCyc, so a group may be only a fragment of its pathway.

1. ATP:(R)-glycerate 2-phosphotransferase (rxn08647_c0), EC 2.7.1.31, 2.7.1.165, 2.7.1.-
   ATP + Glycerate → ADP + H+ + 2-Phospho-D-glycerate  (cytosol)
   Genes: bin13.fa_assembly.RAST.CDS.1577 and bin13.fa_assembly.RAST.CDS.1577_mRNA

2. 2-deoxy-D-ribose-5-phosphate acetaldehyde-lyase (D-glyceraldehyde-3-phosphate-forming) (rxn00784_c0), EC 4.1.2.4
   deoxyribose-5-phosphate ⇌ Acetaldehyde + Glyceraldehyde3-phosphate  (cytosol)
   Genes: bin13.fa_assembly.RAST.CDS.1467_mRNA and bin13.fa_assembly.RAST.CDS.1467

3. sedoheptulose-7-phosphate:D-glyceraldehyde-3-phosphate glyceronetransferase (rxn01333_c0), EC 2.2.1.2
   Glyceraldehyde3-phosphate + Sedoheptulose7-phosphate ⇌ D-fructose-6-phosphate + D-Erythrose4-phosphate  (cytosol)
   Genes: bin13.fa_assembly.RAST.CDS.330_mRNA and bin13.fa_assembly.RAST.CDS.330

4. Sedoheptulose-7-phosphate:D-glyceraldehyde-3-phosphate glycolaldehyde transferase (rxn01200_c0), EC 2.2.1.1
   Glyceraldehyde3-phosphate + Sedoheptulose7-phosphate ⇌ ribose-5-phosphate + D-Xylulose5-phosphate  (cytosol)
   Genes: bin13.fa_assembly.RAST.CDS.1824_mRNA and bin13.fa_assembly.RAST.CDS.1824

5. D-ribose-5-phosphate aldose-ketose-isomerase (rxn00777_c0), EC 5.3.1.6
   ribose-5-phosphate ⇌ D-Ribulose5-phosphate  (cytosol)
   Genes: bin13.fa_assembly.RAST.CDS.1658 and bin13.fa_assembly.RAST.CDS.1658_mRNA

6. D-Ribulose-5-phosphate 3-epimerase (rxn01116_c0), EC 5.1.3.1
   D-Ribulose5-phosphate ⇌ D-Xylulose5-phosphate  (cytosol)
   Genes: bin13.fa_assembly.RAST.CDS.1624 and bin13.fa_assembly.RAST.CDS.1624_mRNA

7. ATP:D-ribose-5-phosphate diphosphotransferase (rxn00770_c0), EC 2.7.6.1
   ATP + ribose-5-phosphate ⇌ AMP + H+ + PRPP  (cytosol)
   Genes: bin13.fa_assembly.RAST.CDS.823 and bin13.fa_assembly.RAST.CDS.823_mRNA

8. 6-Phospho-D-gluconate:NADP+ 2-oxidoreductase (decarboxylating) (rxn01115_c0), EC 1.1.1.351, 1.1.1.44
   NADP + 6-Phospho-D-gluconate → NADPH + CO2 + D-Ribulose5-phosphate  (cytosol)
   Genes: bin13.fa_assembly.RAST.CDS.900 and bin13.fa_assembly.RAST.CDS.900_mRNA